KBase model GCF_000355675.1: Glycerolipid metabolism
Organism: Thalassolituus oleivorans MIL-1
3 reactions and 8 genes.
The model file names no subsystems; reactions are grouped by the subsystem or pathway that their identifiers have in BiGG, VMH, KEGG or MetaCyc, so a group may be only a fragment of its pathway.

1. ATP:glycerol 3-phosphotransferase (rxn00615_c0), EC 2.7.1.30
   ATP + Glycerol <-> ADP + H+ + Glycerol-3-phosphate  (cytosol)
   Genes: glpK [TOL_RS11905]

2. Glycerol:NAD+ oxidoreductase (rxn00763_c0), EC 1.1.1.-, 1.1.1.1, 1.1.1.21
   NAD + Glycerol <-> NADH + H+ + D-Glyceraldehyde  (cytosol)
   Genes: TOL_RS08855 and TOL_RS13375 and ahr [TOL_RS15955]

3. D-Glyceraldehyde:NAD+ oxidoreductase (rxn01286_c0), EC 1.2.1.3
   H2O + NAD + D-Glyceraldehyde -> NADH + 2 H+ + Glycerate  (cytosol)
   Genes: TOL_RS07515 and TOL_RS06855 and TOL_RS01080 and exaC [TOL_RS15805]